One subsystem of Arabidopsis (sysbiolux/ISB705MetabolicNetworkModeling), a genome-scale metabolic model of Arabidopsis thaliana: 4 reactions and 6 genes.
The model file names no subsystems; reactions are grouped by the subsystem or pathway that their identifiers have in BiGG, VMH, KEGG or MetaCyc, so a group may be only a fragment of its pathway.

- Bis(4'-chlorophenyl)acetate => Bis(4'-chlorophenyl)methane + CO2. 2,3-biphosphoglycerate-independent phosphoglycerate mutase family protein / phosphoglyceromutase family protein, encoded by AT4G09520.
- 1,1,1-Trichloro-2,2-bis(4-chlorophenyl)ethane + Oxygen_x => cis-2,3-Dihydrodiol 1,1,1-Trichloro-2,2-bis(4'-chlorophenyl)ethane. omega-3 fatty acid desaturase, chloroplast (FAD7) (FADD), encoded by PDS3.
- NAD+_x + cis-2,3-Dihydrodiol 1,1,1-Trichloro-2,2-bis(4'-chlorophenyl)ethane => 2,3-Dihydroxy 1,1,1-Trichloro-2,2-bis(4'-chlorophenyl)ethane + H+_x + NADH_x. isoflavone reductase, putative, encoded by AT1G74470 or AT1G75280 or CER10 or PRR2.
- NADP+ + cis-2,3-Dihydrodiol 1,1,1-Trichloro-2,2-bis(4'-chlorophenyl)ethane => 2,3-Dihydroxy 1,1,1-Trichloro-2,2-bis(4'-chlorophenyl)ethane + H+_x + NADPH. isoflavone reductase, putative, encoded by AT1G74470 or AT1G75280 or CER10 or PRR2.

Genes: AT4G09520, AT1G74470, AT1G75280, CER10, PRR2, PDS3

Subsystem: DDT degradation